EMBL GEMs Ruminococcus flavefaciens ATCC 19208: Fatty Acid Degradation
Organism: Ruminococcus flavefaciens ATCC 19208
3 reactions and 3 genes.
The model file names no subsystems; reactions are grouped by the subsystem or pathway that their identifiers have in BiGG, VMH, KEGG or MetaCyc, so a group may be only a fragment of its pathway.

- Crotonoyl-CoA + H+ + Nicotinamide adenine dinucleotide - reduced → Butanoyl-CoA + Nicotinamide adenine dinucleotide in the cytosol. Acyl-CoA dehydrogenase (butanoyl-CoA) (EC 1.3.99.2), encoded by L870_RS0106855.
- H+ + Trans-Hex-2-enoyl-CoA + Nicotinamide adenine dinucleotide - reduced → Hexanoyl-CoA (n-C6:0CoA) + Nicotinamide adenine dinucleotide in the cytosol. Acyl-CoA dehydrogenase (hexanoyl-CoA) (EC 1.3.1.44), encoded by L870_RS0106855.
- ATP + Coenzyme A + Tetradecanoate (n-C14:0) → AMP + Diphosphate + Tetradecanoyl-CoA (n-C14:0CoA) in the cytosol. Fatty acid  CoA ligase  tetradecanoate, encoded by L870_RS0100260 or L870_RS0101765.